Dioxin degradation - Mycobacterium canettii CIPT 140010059
KEGG pathway mce00621
Organism: Mycobacterium canettii CIPT 140010059 (Prokaryotes > Bacteria > Actinomycetota > Mycobacterium)
The steps and any description are KEGG's general ones. This genome's genes are matched to them by orthology.
Only part of this genome's gene assignments is listed here.
Class: Metabolism > Xenobiotics biodegradation and metabolism

Reactions:
- 2-Hydroxy-2,4-pentadienoate => 4-Hydroxy-2-oxopentanoate. 2-Hydroxy-2,4-pentadienoate + H2O <=> 4-Hydroxy-2-oxopentanoate (R02601, EC 4.2.1.80). Catalysed by 2-keto-4-pentenoate hydratase: MCAN_35471.
- 4-Hydroxy-2-oxopentanoate => Pyruvate + Acetaldehyde. Acetaldehyde + Pyruvate <=> 4-Hydroxy-2-oxopentanoate (R00750, EC 4.1.3.39). Catalysed by 4-hydroxy 2-oxovalerate aldolase: mhpE (MCAN_34851), MCAN_35451.
- Acetaldehyde => Acetyl-CoA. Acetaldehyde + CoA + NAD+ <=> Acetyl-CoA + NADH + H+ (R00228, EC 1.2.1.10). Catalysed by acetaldehyde dehydrogenase: MCAN_35461.
